Porphyrin and chlorophyll metabolism in an organism or community that the file does not name
Subsystem of ModelinRefCondition_dcamp (SystemsBioinformatics/cbmpy), a genome-scale metabolic model of an organism or community that the file does not name. It holds 19 reactions.
The model file names no subsystems; reactions are grouped by the subsystem or pathway that their identifiers have in BiGG, VMH, KEGG or MetaCyc, so a group may be only a fragment of its pathway.

reaction | equation | compartment | EC | gene rule | PMID
PC6AR: precorrin-6A reductase | H+ + NADPH + Precorrin 6A -> NADP+ + Precorrin 6B | cytosol | 1.3.1.54 | - | -
PC6YM: precorrin-6Y C5,15-methyltransferase (decarboxylating) | 2 S-Adenosyl-L-methionine + Precorrin 6B -> 2 H+ + CO2 + 2 S-Adenosyl-L-homocysteine + Precorrin 8 | cytosol | 2.1.1.132 | - | -
R05224: Hydrogenobyrinate  <=> Hydrogenobyrinate a,c diamide | 2 ATP + H2O + 2 L-Glutamine + Reduced ferredoxin + Hydrogenobyrinate -> 2 ADP + H+ + Diphosphate + 2 L-Glutamate + Oxidized ferredoxin + Hydrogenobyrinate a,c diamide | cytosol | - | - | -
CHPHYS: chlorophyll a synthase | H+ + Chlorophyllide a + Phytyl diphosphate -> Diphosphate + Chlorophyll a | cytosol | 2.5.1.62 | - | -
PC20M: precorrin-2 C20-methyltransferase | S-Adenosyl-L-methionine + dihydrosirohydrochlorin -> H+ + S-Adenosyl-L-homocysteine + Precorrin 3 A | cytosol | 2.1.1.130 | - | -
R05217: Precorrin 3A + Oxygen <=> Precorrin 3B | H+ + 0.5 O2 + Precorrin 3 A -> Precorrin 3B | cytosol | - | - | -
PC17M: precorrin-3B C17-methyltransferase | S-Adenosyl-L-methionine + Precorrin 3B -> 3 H+ + S-Adenosyl-L-homocysteine + Precorrin 4 | cytosol | 2.1.1.131 | - | -
PC11M: precorrin-4 C11-methyltransferase | S-Adenosyl-L-methionine + Precorrin 4 -> H+ + S-Adenosyl-L-homocysteine + Precorrin 5 | cytosol | 2.1.1.133 | - | -
CYRDAAT: cob(I)yrinic acid a,c-diamide adenosyltransferase | ATP + H+ + Cob(I)yrinate a,c diamide -> Adenosyl cobyrinate diamide + Inorganic triphosphate | cytosol | 2.5.1.17 | - | -
UPPDC2: uroporphyrinogen decarboxylase (uroporphyrinogen I) | 4 H+ + Uroporphyrinogen I -> 4 CO2 + Coproporphyrinogen I | cytosol | 4.1.1.37 | - | -
MPML: Mg-protoporphyrin IX magnesium-lyase | ATP + H2O + Protoporphyrin + magnesium <-> ADP + 3 H+ + Phosphate + Magnesium protoporphyrin | cytosol | 6.6.1.1 | - | -
MPOMT: S-adenosyl-L-methionine_magnesium-protoporphyrin-IX O-methyltransferase | S-Adenosyl-L-methionine + Magnesium protoporphyrin -> S-Adenosyl-L-homocysteine + Magnesium protoporphyrin monomethyl ester | cytosol | 2.1.1.11 | - | -
MPOMC2: magnesium-protoporphyrin-IX 13-monomethyl ester,NADPH_h2o oxidoreductase (hydroxylating) | H2O + NADP+ + Magnesium protoporphyrin monomethyl ester -> H+ + NADPH + 13(1)-Hydroxy-magnesium-protoporphyrin IX 13-monomethyl ester | cytosol | - | - | -
MPOMMM: magnesium-protoporphyrin-IX 13-monomethyl ester,NADPH_oxygen oxidoreductase (hydroxylating) | H+ + O2 + NADPH + 13(1)-Hydroxy-magnesium-protoporphyrin IX 13-monomethyl ester -> 2 H2O + NADP+ + 13(1)-Oxo-magnesium-protoporphyrin IX 13-monomethyl ester | cytosol | 1.14.13.81 | - | -
MPOMOR: magnesium-protoporphyrin-IX 13-monomethyl ester NADPH_oxygen oxidoreductase (hydroxylating) | H+ + O2 + NADPH + 13(1)-Oxo-magnesium-protoporphyrin IX 13-monomethyl ester -> 2 H2O + NADP+ + Divinylprotochlorophyllide | cytosol | 1.14.13.81 | - | -
DVOCHR: divinyl protochlorophyllide a 8-vinyl-reductase | H+ + NADPH + Divinylprotochlorophyllide -> NADP+ + Protochlorophyllide | cytosol | 1.3.1.75 | - | -
MPOMOR2: magnesium-protoporphyrin-IX 13-monomethyl ester,NADPH | NADP+ + 13(1)-Oxo-magnesium-protoporphyrin IX 13-monomethyl ester -> H+ + NADPH + Divinylprotochlorophyllide | cytosol | - | - | -
MPOMMM2: magnesium-protoporphyrin-IX 13-monomethyl ester,NADPH | NADP+ + 13(1)-Hydroxy-magnesium-protoporphyrin IX 13-monomethyl ester -> H+ + NADPH + 13(1)-Oxo-magnesium-protoporphyrin IX 13-monomethyl ester | cytosol | - | - | -
MPOMC1: magnesium-protoporphyrin-IX 13-monomethyl ester,NADPH_oxygen oxidoreductase (hydroxylating) | H+ + O2 + NADPH + Magnesium protoporphyrin monomethyl ester -> H2O + NADP+ + 13(1)-Hydroxy-magnesium-protoporphyrin IX 13-monomethyl ester | cytosol | 1.14.13.81 | - | -